One subsystem of Escherichia coli str. K-12 substr. MG1655 (brsynth/rpExtractSink), a genome-scale metabolic model of Escherichia coli K-12: 3 reactions and 3 genes.
The model file names no subsystems; reactions are grouped by the subsystem or pathway that their identifiers have in BiGG, VMH, KEGG or MetaCyc, so a group may be only a fragment of its pathway.

1. RE5F51FCF, EC 1.4.3.16
   O2 + L-aspartate -> H2O2 + iminosuccinate  (cytoplasm)
   Genes: NADB_ECOLI

2. RB47E9088, EC 2.5.1.72
   iminosuccinate + dihydroxyacetone phosphate -> H(+) + 2 H2O + quinolinate + phosphate  (cytoplasm)
   Genes: NADA_ECOLI

3. R5C5A25C0, EC 2.4.2.19
   2 H(+) + quinolinate + 5-phospho-alpha-D-ribose 1-diphosphate -> diphosphate + CO2 + nicotinate beta-D-ribonucleotide  (cytoplasm)
   Genes: NADC_ECOLI

Subsystem: metacyc:nicotine biosynthesis